bsubtilis (hollowjellyfish0405/GEM-Analysis-gapseq-AlphaGEM-Zebrafish): UDP-alpha-D-galactose biosynthesis
Organism: an organism or community that the file does not name
3 reactions and 1 gene.

1. UDPglucose 4-epimerase (rxn00214_c0), EC 5.1.3.2
   UDP-glucose <-> UDP-galactose  (cytosol)
   Genes: sp_P55180_P55180

2. UDP-N-acetyl-D-glucosamine 4-epimerase (rxn00295_c0), EC 5.1.3.7
   UDP-N-acetylglucosamine <-> UDP-N-acetyl-D-galactosamine  (cytosol)
   Genes: sp_P55180_P55180

3. dTDPglucose 4-epimerase (rxn02138_c0), EC 5.1.3.2
   dTDPglucose <-> dTDP-galactose  (cytosol)
   Genes: sp_P55180_P55180